Tepidimicrobiaceae_MAG_10_testmultiplegenomes (TheMEMOLab/SalmonMicrobialGenomeAtlas_SMGA): Folate metabolism
Organism: an organism or community that the file does not name
14 reactions and 14 genes.

- ATP + Dihydropteroate + L-glutamate => ADP + 7,8-Dihydrofolate + H+ + phosphate in the cytosol. dihydrofolate synthase (EC 6.3.2.12, 6.3.2.17), encoded by Tepidimicrobiaceae_MAG_10__testmultiplegenomes.RAST.CDS.1128 and Tepidimicrobiaceae_MAG_10__testmultiplegenomes.RAST.CDS.1128.
- 5-formyltetrahydrofolate(2-) + H+ <=> H2O + 5,10-Methenyltetrahydrofolate in the cytosol. aminomethyltransferase, encoded by Tepidimicrobiaceae_MAG_10__testmultiplegenomes.RAST.CDS.614.
- 5-Formiminotetrahydrofolate + 2 H+ <=> 5,10-Methenyltetrahydrofolate + Ammonium in the cytosol. Formiminotetrahydrofolate Cyclodeaminase (Ec 4.3.1.4), encoded by Tepidimicrobiaceae_MAG_10__testmultiplegenomes.RAST.CDS.833.
- H2O + 5,10-Methenyltetrahydrofolate <=> 10-Formyltetrahydrofolate + H+ in the cytosol. Methenyltetrahydrofolate Cyclohydrolase (EC 1.5.1.15, 3.5.4.9), encoded by Tepidimicrobiaceae_MAG_10__testmultiplegenomes.RAST.CDS.358.
- 10-Formyltetrahydrofolate + ATP + 4 L-glutamate => 10-formyltetrahydrofolate-[Glu](5) + ADP + 3 H2O + H+ + phosphate in the cytosol. Folylpolyglutamate Synthetase (10Fthf), encoded by Tepidimicrobiaceae_MAG_10__testmultiplegenomes.RAST.CDS.1128 and Tepidimicrobiaceae_MAG_10__testmultiplegenomes.RAST.CDS.1128.
- 5,10-Methylenetetrahydrofolate + NADP+ <=> 5,10-Methenyltetrahydrofolate + NADPH in the cytosol. Methylenetetrahydrofolate Dehydrogenase (NADP) (EC 1.5.1.5), encoded by Tepidimicrobiaceae_MAG_10__testmultiplegenomes.RAST.CDS.358.
- N2-Formyl-N1-(5-phospho-D-ribosyl)glycinamide + 2 H+ + 5,6,7,8-Tetrahydrofolate <=> N1-(5-Phospho-D-ribosyl)glycinamide + H2O + 5,10-Methenyltetrahydrofolate in the cytosol. rxn03005, encoded by Tepidimicrobiaceae_MAG_10__testmultiplegenomes.RAST.CDS.690.
- 5-formyltetrahydrofolate(2-) + ATP => ADP + 5,10-Methenyltetrahydrofolate + phosphate in the cytosol. 5-Formethyltetrahydrofolate Cyclo-Ligase (EC 6.3.3.2), encoded by Tepidimicrobiaceae_MAG_10__testmultiplegenomes.RAST.CDS.784.
- 5-Formiminotetrahydrofolate + L-glutamate <=> N-Formimidoyl-L-glutamate + H+ + 5,6,7,8-Tetrahydrofolate in the cytosol. Glutamate formiminotransferase (EC 2.1.2.5) @ Glutamate formyltransferase, encoded by (Tepidimicrobiaceae_MAG_10__testmultiplegenomes.RAST.CDS.1621 or Tepidimicrobiaceae_MAG_10__testmultiplegenomes.RAST.CDS.1074) or (Tepidimicrobiaceae_MAG_10__testmultiplegenomes.RAST.CDS.1074 or Tepidimicrobiaceae_MAG_10__testmultiplegenomes.RAST.CDS.1621).
- 2 NAD+ + 5,6,7,8-Tetrahydrofolate <=> Folate + H+ + 2 NADH in the cytosol. tetrahydrofolate NAD oxidoreductase, no gene assigned.
- ATP + Formate + 5,6,7,8-Tetrahydrofolate => 10-Formyltetrahydrofolate + ADP + phosphate in the cytosol. Formate-Tetrahydrofolate Ligase, encoded by Tepidimicrobiaceae_MAG_10__testmultiplegenomes.RAST.CDS.1628.
- 7,8-dihydroneopterin 3-triphosphate(4-) + H2O => 2,5-Diamino-6-(5-triphosphoryl-3,4-trihydroxy-2-oxopentyl)- amino-4-oxopyrimidine in the cytosol. 2-Amino-4-Hydroxy-6- (Erythro-1, 2, 3-Trihydroxypropyl) Dihydropteridine Triphosphate 7, 8-8, 9-Dihydrolase (EC 3.5.4.16), encoded by Tepidimicrobiaceae_MAG_10__testmultiplegenomes.RAST.CDS.655 or Tepidimicrobiaceae_MAG_10__testmultiplegenomes.RAST.CDS.354.
- 2,5-Diaminopyrimidine nucleoside triphosphate => 2,5-Diamino-6-(5-triphosphoryl-3,4-trihydroxy-2-oxopentyl)- amino-4-oxopyrimidine in the cytosol. GTP 7, 8-8, 9-Dihydrolase (EC 3.5.4.16), encoded by Tepidimicrobiaceae_MAG_10__testmultiplegenomes.RAST.CDS.1433 or Tepidimicrobiaceae_MAG_10__testmultiplegenomes.RAST.CDS.1022 or Tepidimicrobiaceae_MAG_10__testmultiplegenomes.RAST.CDS.255.
- 5-Methyltetrahydrofolate + NAD+ <=> 2 H+ + 5,10-Methylenetetrahydrofolate + NADH in the cytosol. 5-Methyltetrahydrofolate:NAD+ Oxidoreductase / Ec:1.5.1.20, no gene assigned.